Xenobiotic tolerance in an organism or community that the file does not name
Subsystem of SRR9206047.asm1 (Gibbons-Lab/2021_microbiome_course_data), a genome-scale metabolic model of an organism or community that the file does not name. It holds 11 reactions and 4 genes.
The model file names no subsystems; reactions are grouped by the subsystem or pathway that their identifiers have in BiGG, VMH, KEGG or MetaCyc, so a group may be only a fragment of its pathway.

1. TNT nitroreductase 4 Hydroxylamino 2 6 dinitrotoluene (TNTR1)
   H+ + 2 NADPH + 2 4 6 Trinitrotoluene -> 4 Hydroxylamino 2 6 dinitrotoluene + H2O + 2 NADP+  (cytosol)
   Genes: k141_176_232

2. 2 4 6 dinitrotoluene meisenheimer dihydrideTNT derived hydroxylamines condensation (TNTHAC1)
   4 Hydroxylamino 2 6 dinitrotoluene + 2 4 6 trinitrotoluene Meisenheimer dihydride complex -> N N bis 3 5 dinitrotolyl amine + H2O + Nitrite  (cytosol)
   Genes: none (spontaneous)

3. N N bis 3 5 dinitrotolyl  amine extrusion pump (DNTAep)
   N N bis 3 5 dinitrotolyl amine [cytosol] + H+ [periplasm] -> N N bis 3 5 dinitrotolyl amine [extracellular space] + H+ [cytosol]
   Genes: k141_74_131 and k141_74_132 and k141_74_133

4. TNT nitroreductase 4 Hydroxylamino 2 6 dinitrotoluene (TNTR1x)
   H+ + 2 NADH + 2 4 6 Trinitrotoluene -> 4 Hydroxylamino 2 6 dinitrotoluene + H2O + 2 NAD+  (cytosol)
   Genes: k141_176_232

5. TNT nitroreductase 2 Hydroxylamino 4 6 dinitrotoluene (TNTR2)
   H+ + 2 NADPH + 2 4 6 Trinitrotoluene -> 2 Hydroxylamino 4 6 dinitrotoluene + H2O + 2 NADP+  (cytosol)
   Genes: k141_176_232

6. 2 4 6 dinitrotoluene meisenheimer dihydrideTNT derived hydroxylamines condensation (TNTHAC2)
   2 Hydroxylamino 4 6 dinitrotoluene + 2 4 6 trinitrotoluene Meisenheimer dihydride complex -> N 2 methyl 3 5 dinitrophenyl 4 methyl 3 5 dinitroaniline + H2O + Nitrite  (cytosol)
   Genes: none (spontaneous)

7. N  2 methyl 3 5 dinitrophenyl  4 methyl 3 5 dinitroaniline extrusion pump (MDNTHAep)
   N 2 methyl 3 5 dinitrophenyl 4 methyl 3 5 dinitroaniline [cytosol] + H+ [periplasm] -> N 2 methyl 3 5 dinitrophenyl 4 methyl 3 5 dinitroaniline [extracellular space] + H+ [cytosol]
   Genes: k141_74_131 and k141_74_132 and k141_74_133

8. TNT nitroreductase 2 Hydroxylamino 4 6 dinitrotoluene (TNTR2x)
   H+ + 2 NADH + 2 4 6 Trinitrotoluene -> 2 Hydroxylamino 4 6 dinitrotoluene + H2O + 2 NAD+  (cytosol)
   Genes: k141_176_232

9. TNT nitroreductase Meisenheimer monohydride complex forming (TNTR3)
   H+ + NADPH + 2 2 4 6 Trinitrotoluene -> NADP+ + 2 2 4 6 Trinitrotoluene Meisenheimer monohydride complex  (cytosol)

10. TNT nitroreductase Meisenheimer dihydride complex forming (TNTR4)
   H+ + NADPH + 2 2 4 6 Trinitrotoluene Meisenheimer monohydride complex -> NADP+ + 2 2 4 6 trinitrotoluene Meisenheimer dihydride complex  (cytosol)

11. 2 4 6 trinitrotoluene extrusion pump (TNTep)
   H+ [periplasm] + 2 4 6 Trinitrotoluene [cytosol] -> H+ [cytosol] + 2 4 6 Trinitrotoluene [extracellular space]
   Genes: k141_74_131 and k141_74_132 and k141_74_133

Genes: k141_74_131, k141_74_132, k141_74_133, k141_176_232